One subsystem of 382_genome (pavan-kumar-s/community_modelling), a genome-scale metabolic model of an organism or community that the file does not name: 3 reactions and 6 genes.

- H+ + NADH + Maleylacetate → NAD + 3-Oxoadipate in the cytosol. 3-oxoadipate:NAD+ oxidoreductase (EC 1.3.1.32), encoded by NODE_1_3634426_3632957 or NODE_1_2304621_2303086 or NODE_1_39942_41363 or NODE_1_1273578_1275023 or NODE_1_16420_17856 or NODE_1_124058_122715.
- H+ + NADPH + Maleylacetate → NADP + 3-Oxoadipate in the cytosol. 3-oxoadipate:NADP+ oxidoreductase (EC 1.3.1.32), encoded by NODE_1_3634426_3632957 or NODE_1_2304621_2303086 or NODE_1_39942_41363 or NODE_1_1273578_1275023 or NODE_1_16420_17856 or NODE_1_124058_122715.
- H+ + NADH + 5-Methylmaleylacetate → NAD + 2-Methyl-3-oxoadipate in the cytosol. maleylacetate reductase (EC 1.3.1.32), encoded by NODE_1_3634426_3632957 or NODE_1_2304621_2303086 or NODE_1_39942_41363 or NODE_1_1273578_1275023 or NODE_1_16420_17856 or NODE_1_124058_122715.

Subsystem: 4-sulfocatechol degradation